AGORA2 Enterococcus faecalis T14: Reactions with no subsystem
Organism: Enterococcus faecalis T14
11 reactions and 10 genes.

1. ATP synthase (four protons for one ATP) (ATPS4), EC 3.6.3.14
   ADP [cytosol] + 4 proton [extracellular space] + hydrogenphosphate [cytosol] → ATP [cytosol] + Water [cytosol] + 3 proton [cytosol]
   Genes: UCQ_RS15245 and unknown genes and UCQ_RS15250 and UCQ_RS15235 and UCQ_RS15240 and unknown gene and UCQ_RS15255 and unknown gene

2. cytochrome oxidase bd (ubiquinol-8: 2 protons) (CYTBD), EC 1.10.3.14
   2 proton [cytosol] + 0.5 O2 [cytosol] + Ubiquinol-8 [cytosol] → Water [cytosol] + 2 proton [extracellular space] + Ubiquinone-8 [cytosol]
   Genes: 1158626.3.1920_19.peg or 1158626.3.1921.peg

3. frdo (FRDO), EC 1.18.1.2
   Reduced ferredoxin + Nicotinamide adenine dinucleotide phosphate → Oxidized ferredoxin + proton + Nicotinamide adenine dinucleotide phosphate - reduced  (cytosol)

4. hydrogenase (ubiquinone-8: 2 protons) (HYD1), EC 1.12.99.6
   Hydrogen [cytosol] + 2 proton [cytosol] + Ubiquinone-8 [cytosol] → 2 proton [extracellular space] + Ubiquinol-8 [cytosol]
   Genes: unknown genes and UCQ_RS13375 and unknown gene

5. NADH dehydrogenase (ubiquinone-8 ) (NADH5), EC 1.6.5.3
   proton + Nicotinamide adenine dinucleotide - reduced + Ubiquinone-8 → Nicotinamide adenine dinucleotide + Ubiquinol-8  (cytosol)
   Genes: UCQ_RS05895 or UCQ_RS13345

6. cytochrome oxidase bd (menaquinol-8: 2 protons) (CYTBD2), EC 1.10.3.12
   2 proton [cytosol] + Menaquinol 8 [cytosol] + 0.5 O2 [cytosol] → Water [cytosol] + 2 proton [extracellular space] + Menaquinone 8 [cytosol]
   Genes: 1158626.3.1920_19.peg or 1158626.3.1921.peg

7. NADH dehydrogenase (menaquinone-8 & 0 protons) (NADH10), EC 1.6.5.3
   proton + Menaquinone 8 + Nicotinamide adenine dinucleotide - reduced → Menaquinol 8 + Nicotinamide adenine dinucleotide  (cytosol)
   Genes: UCQ_RS05895 or UCQ_RS13345

8. Trimethylamine N-oxide reductase (menaquinol 8) (TMAOR1), EC 1.6.6.9
   proton + Menaquinol 8 + Trimethylamine N-oxide → Water + Menaquinone 8 + trimethylamine  (cytosol)

9. bio1
   0.0079397 10-Formyltetrahydrofolate + 0.0079397 2-Demethylmenaquinone 8 + 0.0079397 5-Methyltetrahydrofolate + 0.0079397 acyl carrier protein + 0.0018061 Peptidoglycan polymer (n subunits) + 0.0079397 Adenosylcobalamin + 0.0018061 Anteisoheptadecanoyllipoteichoic acid (n=24), linked, unsubstituted + 0.0018061 Anteisoheptadecanoyllipoteichoic acid (n=24), linked, N-acetyl-D-glucosamine + 0.0018061 Anteisoheptadecanoyllipoteichoic acid (n=24), linked, D-alanine substituted + 0.0018061 Anteisoheptadecanoyllipoteichoic acid (n=24), linked, glucose substituted + 0.26756 L-alanine + 0.0079397 S-Adenosyl-L-methionine + 0.1934 L-arginine + 0.14833 L-asparagine + 0.14833 L-aspartate + 41.2914 ATP + 0.0079397 calcium(2+) + 0.0079397 Chloride + 0.0085871 cardiolipin (tetraoctadecanoyl, n-C18:0) + 0.0085871 cardiolipin (14-methyl-hexadecanoyl, anteiso-C17) + 0.0085871 cardiolipin (15-methyl-hexadecanoyl, iso-C17) + 0.0079397 Coenzyme A + 0.0079397 Co2+ + 0.026124 CTP + 0.0079397 Cu2+ + 0.056954 L-cysteine + 0.016825 dATP + 0.010052 dCTP + 0.010052 dGTP + DNA replication + 0.016825 dTTP + 0.0079397 Flavin adenine dinucleotide oxidized + 0.0079397 Fe2+ + 0.0079397 Fe3+ + 0.261 L-glutamine + 0.261 L-glutamate + 0.40933 Glycine + 0.0018061 glycerol teichoic acid (n=45), linked, unsubstituted + 0.0018061 glycerol teichoic acid (n=45), linked, D-ala substituted + 0.0018061 glycerol teichoic acid (n=45), linked, glucose substituted + 0.0079397 Reduced glutathione + 0.042403 GTP + 41.257 proton + 0.081948 L-histidine + 0.0018061 Isoheptadecanoyllipoteichoic acid (n=24), linked, unsubstituted + 0.0018061 Isoheptadecanoyllipoteichoic acid (n=24), linked, N-acetyl-D-glucosamine + 0.0018061 Isoheptadecanoyllipoteichoic acid (n=24), linked, D-alanine substituted + 0.0018061 Isoheptadecanoyllipoteichoic acid (n=24), linked, glucose substituted + 0.27043 L-isoleucine + 0.0079397 potassium + 0.34746 L-leucine + 0.3237 L-lysine + 0.1135 L-methionine + 0.0079397 magnesium + 0.0079397 Mn2+ + 0.0079397 Menaquinone 8 + 0.0079397 Nicotinamide adenine dinucleotide + 0.0079397 Nicotinamide adenine dinucleotide phosphate + 0.0085871 phosphatidylethanolamine (dioctadecanoyl, n-C18:0) + 0.0085871 Phosphatidylethanolamine (14-methyl-hexadecanoyl, anteiso-C17) + 0.0085871 Phosphatidylethanolamine (15-methyl-hexadecanoyl, iso-C17) + 0.0085871 Phosphatidylglycerol (dioctadecanoyl, n-C18:0) + 0.0085871 Phosphatidylglycerol (14-methyl-hexadecanoyl, anteiso-C17) + 0.0085871 Phosphatidylglycerol (15-methyl-hexadecanoyl, iso-C17) + 0.17619 L-phenylalanine + 0.0079397 Protoheme + 0.16103 L-proline + Protein biosynthesis + 0.0079397 Putrescine + 0.0079397 Pyridoxal 5-phosphate + 0.0079397 Ubiquinone-8 + 0.0079397 Riboflavin + RNA transcription + 0.21675 L-serine + 0.0079397 Siroheme + 0.0079397 sulfate + 0.0079397 Spermidine + 0.0018061 Stearoyllipoteichoic acid (n=24), linked, unsubstituted + 0.0018061 Stearoyllipoteichoic acid (n=24), linked, N-acetyl-D-glucosamine + 0.0018061 Stearoyllipoteichoic acid (n=24), linked, D-alanine substituted + 0.0018061 Stearoyllipoteichoic acid (n=24), linked, glucose substituted + 0.0018061 minor teichoic acid (acetylgalactosamine glucose phosphate, n=30) + 0.0079397 5,6,7,8-Tetrahydrofolate + 0.0079397 Thiamine diphosphate + 0.18684 L-threonine + 0.054496 L-tryptophan + 0.11104 L-tyrosine + 0.0018061 Undecaprenyl diphosphate + 0.028225 UTP + 0.30772 L-valine + 0.0079397 Zinc → 0.0072242 Peptidoglycan polymer (n-1 subunits) + 41.257 ADP + 0.0079397 apoprotein + Produced biomass + 0.0079397 Cobinamide + 0.0079397 5,6-Dimethylbenzimidazole + 45.354 Water + 41.2491 hydrogenphosphate + 0.1849 Diphosphate  (cytosol)

10. NADH dehydrogenase (demethylmenaquinone-8 & 0 protons) (NADH9), EC 1.6.5.3
   2-Demethylmenaquinone 8 + proton + Nicotinamide adenine dinucleotide - reduced → 2-Demethylmenaquinol 8 + Nicotinamide adenine dinucleotide  (cytosol)
   Genes: UCQ_RS13345 or UCQ_RS05895

11. Trimethylamine N-oxide reductase (demethylmenaquinol 8) (TMAOR2), EC 1.6.6.9
   2-Demethylmenaquinol 8 + proton + Trimethylamine N-oxide → 2-Demethylmenaquinone 8 + Water + trimethylamine  (cytosol)

Genes: UCQ_RS15245, UCQ_RS15250, UCQ_RS15235, UCQ_RS15240, UCQ_RS15255, 1158626.3.1920_19.peg, 1158626.3.1921.peg, UCQ_RS13375, UCQ_RS05895, UCQ_RS13345